A KEGG organism pathway
Organism: Novosphingobium sp. EMRT-2 (Prokaryotes > Bacteria > Alphaproteobacteria > Novosphingobium)
Derived from the reference map by orthology, which does not show that the pathway is active here.

Reaction sequence 1 (genes listed for only part of it)
(1) Phenylacetic acid => Phenylacetyl-CoA. ATP + Phenylacetic acid + CoA <=> AMP + Diphosphate + Phenylacetyl-CoA (R02539, EC 6.2.1.30). Catalysed by phenylacetate-CoA ligase: FA702_21100.
(2) Phenylacetyl-CoA => 2-(1,2-Epoxy-1,2-dihydrophenyl)acetyl-CoA. Reaction R09838. No gene is listed for this step.
(3) 2-(1,2-Epoxy-1,2-dihydrophenyl)acetyl-CoA <=> 2-Oxepin-2(3H)-ylideneacetyl-CoA (R09837, EC 5.3.3.18). Catalysed by 2-(1,2-epoxy-1,2-dihydrophenyl)acetyl-CoA isomerase: FA702_02355, FA702_12050.
(4) 2-Oxepin-2(3H)-ylideneacetyl-CoA => 3-Oxo-5,6-dehydrosuberyl-CoA semialdehyde. Reaction R09836. No gene is listed for this step.
(5) 3-Oxo-5,6-dehydrosuberyl-CoA semialdehyde => 3-Oxo-5,6-dehydrosuberyl-CoA. Reaction R09820. No gene is listed for this step.
(6) 3-Oxo-5,6-dehydrosuberyl-CoA => 5-Carboxy-2-pentenoyl-CoA. 3-Oxo-5,6-dehydrosuberyl-CoA + CoA <=> 5-Carboxy-2-pentenoyl-CoA + Acetyl-CoA (R09839, EC 2.3.1.223). Catalysed by 2-(1,2-epoxy-1,2-dihydrophenyl)acetyl-CoA isomerase: FA702_02355, FA702_12050.
(7) 5-Carboxy-2-pentenoyl-CoA => (3S)-3-Hydroxyadipyl-CoA. 5-Carboxy-2-pentenoyl-CoA + H2O <=> (3S)-3-Hydroxyadipyl-CoA (R06942, EC 4.2.1.17). Catalysed by enoyl-CoA hydratase: FA702_09905.
(8) (3S)-3-Hydroxyadipyl-CoA => 3-Oxoadipyl-CoA. (3S)-3-Hydroxyadipyl-CoA + NAD+ <=> 3-Oxoadipyl-CoA + NADH + H+ (R06941, EC 1.1.1.157). Catalysed by 3-hydroxybutyryl-CoA dehydrogenase: FA702_12680.
(9) 3-Oxoadipyl-CoA => Succinyl-CoA. Reaction R00829. No gene is listed for this step.

Further reactions
* trans-Cinnamate => cis-3-(3-Carboxyethenyl)-3,5-cyclohexadiene-1,2-diol. trans-Cinnamate + Oxygen + NADH + H+ <=> cis-3-(3-Carboxyethenyl)-3,5-cyclohexadiene-1,2-diol + NAD+ (R06783, EC 1.14.12.19). Catalysed by 3-phenylpropionate/trans-cinnamate dioxygenase ferredoxin reductase component: FA702_10760.
* trans-3-Hydroxycinnamate => trans-2,3-Dihydroxycinnamate. trans-3-Hydroxycinnamate + Oxygen + NADH + H+ <=> trans-2,3-Dihydroxycinnamate + H2O + NAD+ (R06787, EC 1.14.13.127). Catalysed by 3-(3-hydroxy-phenyl)propionate hydroxylase: FA702_17215.
* 3-(3-Hydroxyphenyl)propanoic acid => 3-(2,3-Dihydroxyphenyl)propanoate. 3-(3-Hydroxyphenyl)propanoic acid + Oxygen + NADH + H+ <=> 3-(2,3-Dihydroxyphenyl)propanoate + H2O + NAD+ (R06786, EC 1.14.13.127). Catalysed by 3-(3-hydroxy-phenyl)propionate hydroxylase: FA702_17215.
* Phenylpropanoate => cis-3-(Carboxy-ethyl)-3,5-cyclo-hexadiene-1,2-diol. Phenylpropanoate + Oxygen + NADH + H+ <=> cis-3-(Carboxy-ethyl)-3,5-cyclo-hexadiene-1,2-diol + NAD+ (R06782, EC 1.14.12.19). Catalysed by 3-phenylpropionate/trans-cinnamate dioxygenase ferredoxin reductase component: FA702_10760.
* Phenylpyruvate <=> L-Phenylalanine. L-Phenylalanine + 2-Oxoglutarate <=> Phenylpyruvate + L-Glutamate (R00694, EC 2.6.1.1, 2.6.1.57, 2.6.1.9). Catalysed by aspartate aminotransferase: FA702_12960; histidinol-phosphate aminotransferase: FA702_09630, FA702_10145; aromatic-amino-acid transaminase: FA702_15940.
* Phenylpyruvate => 2-Hydroxyphenylacetate. Phenylpyruvate + Oxygen <=> 2-Hydroxyphenylacetate + CO2 (R01372, EC 1.13.11.27). Catalysed by 4-hydroxyphenylpyruvate dioxygenase: hppD (FA702_12095).
* Phenylacetaldehyde <=> Phenylacetic acid. Phenylacetaldehyde + NAD+ + H2O <=> Phenylacetic acid + NADH + H+ (R02536, EC 1.2.1.39). Catalysed by phenylacetaldehyde dehydrogenase: FA702_20740.
* 2-Phenylacetamide => Phenylacetic acid. 2-Phenylacetamide + H2O <=> Phenylacetic acid + Ammonia (R02540, EC 3.5.1.4). Catalysed by amidase: FA702_19530.
* L-Phenylalanine => 2-Phenylacetamide. L-Phenylalanine + Oxygen <=> 2-Phenylacetamide + CO2 (R00698, EC 1.11.1.21). Catalysed by catalase-peroxidase: katG (FA702_03250), katG (FA702_16730).
* L-Phenylalanine => L-Tyrosine. Tetrahydrobiopterin + L-Phenylalanine + Oxygen <=> Dihydrobiopterin + L-Tyrosine + H2O (R01795, EC 1.14.16.1). Catalysed by phenylalanine-4-hydroxylase: FA702_07505.
* Phenylethyl alcohol <=> Phenylacetaldehyde. Phenylethyl alcohol + NAD+ <=> Phenylacetaldehyde + NADH + H+ (R02611, EC 1.1.1.90). Catalysed by aryl-alcohol dehydrogenase: FA702_04190, FA702_00950.

The pathway described above: Phenylalanine metabolism - Novosphingobium sp. EMRT-2
KEGG pathway nor00360
Class: Metabolism > Amino acid metabolism
